One subsystem of Recon (CompBtBs/COBRAxy), a genome-scale metabolic model of an organism or community that the file does not name: 453 reactions and 49 genes (part 1 of 3).

1. 5-Glutamyl-10Fthf Transport, Mitochondrial
   10-Formyltetrahydrofolate-[Glu](5) [mitochondrion] => 10-Formyltetrahydrofolate-[Glu](5) [cytosol]
   Evidence: PMID 11375437
   Note: mechanism is unknown IT

2. 6-Glutamyl-10Fthf Transport, Mitochondrial
   10-Formyltetrahydrofolate-[Glu](6) [mitochondrion] => 10-Formyltetrahydrofolate-[Glu](6) [cytosol]
   Evidence: PMID 11375437
   Note: mechanism is unknown IT

3. 7-Glutamyl-10Fthf Transport, Mitochondrial
   10-Formyltetrahydrofolate-[Glu](7) [mitochondrion] => 10-Formyltetrahydrofolate-[Glu](7) [cytosol]
   Evidence: PMID 11375437
   Note: mechanism is unknown IT

4. 10-Formyltetrahydrofolate Mitochondrial Transport via Diffusion
   10-Formyltetrahydrofolate [cytosol] <=> 10-Formyltetrahydrofolate [mitochondrion]
   Evidence: PMID 11375437

5. 11-Deoxycortisol Intracellular Transport
   11-Deoxycortisol [cytosol] <=> 11-Deoxycortisol [mitochondrion]
   Note: unknown mechanism NJ

6. 11-Deoxycorticosterone Intracellular Transport
   11-Deoxycorticosterone [cytosol] <=> 11-Deoxycorticosterone [mitochondrion]
   Note: unknown mechanism NJ

7. 24, 25-Dihydroxyvitamin D2 Transport from Mitochondria
   24R,25-Dihyoxyvitamin D2 [mitochondrion] => 24R,25-Dihyoxyvitamin D2 [cytosol]

8. 24, 25-Dihydroxyvitamin D3 Transport from Mitochondria
   (24R)-24,25-Dihydroxycalciol [mitochondrion] => (24R)-24,25-Dihydroxycalciol [cytosol]

9. 25-Hydroxyvitamin D2 Transport in Mitochondria
   25-Hydroxyvitamin D2 [cytosol] => 25-Hydroxyvitamin D2 [mitochondrion]

10. 25-Hydroxyvitamin D3 Transport in Mitochondria
   Calcidiol [cytosol] => Calcidiol [mitochondrion]

11. 3-Amino-Isobutyrate Transport, Mitochondrial
   (S)-3-Aminoisobutyric Acid [mitochondrion] => (S)-3-Aminoisobutyric Acid [cytosol]
   Genes: G_18__46__1 [ABAT] or G_18__46__1 [ABAT]
   Note: 4; We show in this study that the product of Slc6a18 called XT2 is a Na+- and Cl dependent neutral amino acid transporter and displays, compared with B0AT1, a lower K0.5 and a different substrate selectivity. Because of its broad transport selectivity for neutral amino acids, we suggest that it be renamed B0AT3. Exclusive to kidney, responsible for re-absorption of neutral amino acids (gly, ala, val, leu, ile, met, ser, cys, asn, gln, phe, tyr, trp, arg, glu).

12. 3-Methyl-2-Oxobutanoate Mitochondrial Transport via Proton Symport
   Proton [cytosol] + 3-Methyl-2-Oxobutanoate [cytosol] => Proton [mitochondrion] + 3-Methyl-2-Oxobutanoate [mitochondrion]
   Evidence: PMID 8428987

13. 3-Methyl-2-Oxopentanoate Mitochondrial Transport via Proton Symport
   Proton [cytosol] + 3-Methyl-2-Oxopentanoate [cytosol] => Proton [mitochondrion] + 3-Methyl-2-Oxopentanoate [mitochondrion]
   Evidence: PMID 8428987

14. 4-Aminobutanoate Mitochondrial Transport via Diffusion
   4-Aminobutanoate [cytosol] <=> 4-Aminobutanoate [mitochondrion]
   Evidence: PMID 10407778

15. 4-Methyl-2-Oxopentanoate Mitochondrial Transport via Proton Symport
   Proton [cytosol] + 4-Methyl-2-Oxopentanoate [cytosol] => Proton [mitochondrion] + 4-Methyl-2-Oxopentanoate [mitochondrion]
   Evidence: PMID 8428987

16. 4-Methylpentanal Transport, Mitochondrial
   4-Methylpentanal [cytosol] <=> 4-Methylpentanal [mitochondrion]
   Evidence: PMID 8428987

17. 5-Glutamyl-Thf Transport, M Mitochondrial
   Pentaglutamyl Folate (Thf) [mitochondrion] => Pentaglutamyl Folate (Thf) [cytosol]
   Evidence: PMID 11375437
   Note: unknown mechanism. IT

18. 6-Glutamyl-Dhf Transport, M Mitochondrial
   Hexaglutamyl Folate (Dhf) [mitochondrion] => Hexaglutamyl Folate (Dhf) [cytosol]
   Evidence: PMID 11375437
   Note: unknown mechanism. IT

19. 6-Glutamyl-Thf Transport, M Mitochondrial
   Hexaglutamyl Folate (Thf) [mitochondrion] => Hexaglutamyl Folate (Thf) [cytosol]
   Evidence: PMID 11375437
   Note: unknown mechanism. IT

20. 7-Glutamyl-Dhf Transport, M Mitochondrial
   Heptaglutamyl Folate (Dhf) [mitochondrion] => Heptaglutamyl Folate (Dhf) [cytosol]
   Evidence: PMID 11375437
   Note: unknown mechanism. IT

21. 7-Glutamyl-Thf Transport, M Mitochondrial
   Heptaglutamyl Folate (Thf) [mitochondrion] => Heptaglutamyl Folate (Thf) [cytosol]
   Evidence: PMID 11375437
   Note: unknown mechanism. IT

22. Aminoacetone Transport, Mitochondrial
   Ammonioacetone [mitochondrion] => Ammonioacetone [cytosol]

23. Acetoacetate Mitochondrial Transport via H+ Symport
   Proton [cytosol] + Acetoacetate [cytosol] <=> Proton [mitochondrion] + Acetoacetate [mitochondrion]
   Genes: G_6566__46__1 [SLC16A1]
   Evidence: PMID 28726, 627555
   Note: IT, TDV changed name from "tm2" to "t2m" - NCD

24. Acetaldehyde Mitochondrial Diffusion
   Acetaldehyde [mitochondrion] <=> Acetaldehyde [cytosol]
   Evidence: PMID 9028626

25. Acetone Mitochondrial Transport via Proton Symport
   Proton [cytosol] + Acetone [cytosol] <=> Proton [mitochondrion] + Acetone [mitochondrion]
   Genes: G_6566__46__1 [SLC16A1]

26. Free Diffusion
   Acetone [mitochondrion] => Acetone [extracellular space]
   Evidence: PMID 4358819

27. O-Acetylcarnintine Transport into Mitochondria via Diffusion
   O-Acetylcarnitine [cytosol] <=> O-Acetylcarnitine [mitochondrion]
   Genes: G_788__46__1 [SLC25A20]
   Evidence: PMID 14598172, 977593

28. Mitochondrial Carrier (Mc) Tcdb:2.A.29.8.3
   O-Acetylcarnitine [cytosol] + L-Carnitine [mitochondrion] <=> O-Acetylcarnitine [mitochondrion] + L-Carnitine [cytosol]
   Genes: G_788__46__1 [SLC25A20]
   Evidence: PMID 14598172, 1735445, 18406340, 1988962, 2351134, 2355017, 6361812, 7892212, 8132483

29. L-Carnitine Transport Out of Mitochondria via Diffusion
   L-Carnitine [mitochondrion] <=> L-Carnitine [cytosol]
   Genes: G_788__46__1 [SLC25A20]
   Evidence: PMID 14598172

30. Facilitated Diffusion
   L-Carnitine [cytosol] + Palmitoleoyl-Carnitine [mitochondrion] <=> L-Carnitine [mitochondrion] + Palmitoleoyl-Carnitine [cytosol]
   Evidence: PMID 14598172, 1735445, 18406340, 1988962, 2351134, 2355017, 6361812, 7892212, 8132483

31. Facilitated Diffusion
   L-Carnitine [cytosol] + Malonyl-Carnitin [mitochondrion] <=> L-Carnitine [mitochondrion] + Malonyl-Carnitin [cytosol]
   Evidence: PMID 14598172, 1735445, 18406340, 1988962, 2351134, 2355017, 6361812, 7892212, 8132483

32. Mitochondrial Carrier (Mc) Tcdb:2.A.29.8.3
   L-Carnitine [mitochondrion] + Octanoyl Carnitine [cytosol] <=> L-Carnitine [cytosol] + Octanoyl Carnitine [mitochondrion]
   Genes: G_788__46__1 [SLC25A20]
   Evidence: PMID 14598172, 1735445, 18406340, 1988962, 2351134, 2355017, 6361812, 7892212, 8132483

33. Facilitated Diffusion
   L-Carnitine [cytosol] + C20:4 Carnitine [peroxisome] => C20:4 Carnitine [cytosol] + L-Carnitine [peroxisome]
   Evidence: PMID 14598172, 1735445, 18406340, 1988962, 2351134, 2355017, 6361812, 7892212, 8132483

34. HMR 2757
   L-Carnitine [cytosol] + C20:4 Carnitine [mitochondrion] <=> L-Carnitine [mitochondrion] + C20:4 Carnitine [cytosol]
   Genes: G_114571__46__1 [SLC22A9] or G_6580__46__1 [SLC22A1] or G_788__46__1 [SLC25A20] or G_123096__46__1 [SLC25A29] or G_6583__46__1 [SLC22A4]

35. Mitochondrial Carrier (Mc) Tcdb:2.A.29.8.3
   L-Carnitine [mitochondrion] + L-Palmitoylcarnitine [cytosol] <=> L-Carnitine [cytosol] + L-Palmitoylcarnitine [mitochondrion]
   Genes: G_788__46__1 [SLC25A20]
   Evidence: PMID 14598172, 1735445, 18406340, 1988962, 2351134, 2355017, 6361812, 7892212, 8132483

36. Mitochondrial Carrier (Mc) Tcdb:2.A.29.8.3
   L-Carnitine [mitochondrion] + L-Oleoylcarnitine [cytosol] <=> L-Carnitine [cytosol] + L-Oleoylcarnitine [mitochondrion]
   Genes: G_788__46__1 [SLC25A20]
   Evidence: PMID 14598172, 1735445, 18406340, 1988962, 2351134, 2355017, 6361812, 7892212, 8132483

37. Mitochondrial Carrier (Mc) Tcdb:2.A.29.8.3
   L-Carnitine [mitochondrion] + O-Propanoylcarnitine [cytosol] <=> L-Carnitine [cytosol] + O-Propanoylcarnitine [mitochondrion]
   Genes: G_788__46__1 [SLC25A20]
   Evidence: PMID 14598172, 1735445, 18406340, 1988962, 2351134, 2355017, 6361812, 7892212, 8132483

38. Mitochondrial Carrier (Mc) Tcdb:2.A.29.8.3
   L-Carnitine [mitochondrion] + Butyryl Carnitine [cytosol] <=> L-Carnitine [cytosol] + Butyryl Carnitine [mitochondrion]
   Genes: G_788__46__1 [SLC25A20]
   Evidence: PMID 14598172, 1735445, 18406340, 1988962, 2351134, 2355017, 6361812, 7892212, 8132483

39. Transport of Bytyrylcarnitine into Mitochondrial Matrix
   Butyryl Carnitine [cytosol] <=> Butyryl Carnitine [mitochondrion]
   Genes: G_788__46__1 [SLC25A20]
   Note: biochimica et biophysica acta 1546(2001)21-43

40. Transport of Hexadecenoate (N-C16:1) via Carnitine Antiport, Mitochondrial
   L-Carnitine [mitochondrion] + Hexadecenoate (N-C16:1) [cytosol] <=> L-Carnitine [cytosol] + Hexadecenoate (N-C16:1) [mitochondrion]
   Evidence: PMID 22041191
   Note: taken from adipocyte model

41. HMR 2603
   L-Carnitine [cytosol] + Dodecanoylcarnitine [mitochondrion] <=> L-Carnitine [mitochondrion] + Dodecanoylcarnitine [cytosol]
   Genes: G_114571__46__1 [SLC22A9] or G_6580__46__1 [SLC22A1] or G_788__46__1 [SLC25A20] or G_123096__46__1 [SLC25A29] or G_6583__46__1 [SLC22A4]

42. Carnitine O-Acetyltransferase, EC 2.3.1.7
   Coenzyme A + Dodecanoylcarnitine <=> L-Carnitine + Lauroyl Coenzyme A  (mitochondrion)
   Genes: G_1384__46__1 [CRAT] or G_1376__46__1 [CPT2]

43. HMR 2609
   L-Carnitine [cytosol] + Tetradecanoylcarnitine [mitochondrion] <=> L-Carnitine [mitochondrion] + Tetradecanoylcarnitine [cytosol]
   Genes: G_114571__46__1 [SLC22A9] or G_6580__46__1 [SLC22A1] or G_788__46__1 [SLC25A20] or G_123096__46__1 [SLC25A29] or G_6583__46__1 [SLC22A4]

44. Carnitine O-Acetyltransferase, EC 2.3.1.7
   Coenzyme A + Tetradecanoylcarnitine <=> L-Carnitine + Myristoyl Coenzyme A  (mitochondrion)
   Genes: G_1384__46__1 [CRAT] or G_1376__46__1 [CPT2]

45. HMR_2612
   L-Carnitine [cytosol] + Tetradecenoylcarnitine(5) [mitochondrion] <=> L-Carnitine [mitochondrion] + Tetradecenoylcarnitine(5) [cytosol]
   Genes: G_114571__46__1 [SLC22A9] or G_6580__46__1 [SLC22A1] or G_788__46__1 [SLC25A20] or G_123096__46__1 [SLC25A29] or G_6583__46__1 [SLC22A4]

46. Carnitine O-Acetyltransferase, EC 2.3.1.7
   2 Proton + L-Carnitine + 9E-Tetradecenoyl Coenzyme A <=> Coenzyme A + Tetradecenoylcarnitine(5)  (mitochondrion)
   Genes: G_1384__46__1 [CRAT] or G_1376__46__1 [CPT2]

47. HMR 2621
   L-Carnitine [cytosol] + Tetradecenoylcarnitine(9) [mitochondrion] <=> L-Carnitine [mitochondrion] + Tetradecenoylcarnitine(9) [cytosol]
   Genes: G_114571__46__1 [SLC22A9] or G_6580__46__1 [SLC22A1] or G_788__46__1 [SLC25A20] or G_123096__46__1 [SLC25A29] or G_6583__46__1 [SLC22A4]

48. Carnitine O-Acetyltransferase, EC 2.3.1.7
   L-Carnitine + 5Z-Tetradecenoyl Coenzyme A <=> Coenzyme A + Tetradecenoylcarnitine(9)  (mitochondrion)
   Genes: G_1384__46__1 [CRAT] or G_1376__46__1 [CPT2]

49. HMR 2624
   L-Carnitine [cytosol] + Pentadecanoylcarnitine [mitochondrion] <=> L-Carnitine [mitochondrion] + Pentadecanoylcarnitine [cytosol]
   Genes: G_114571__46__1 [SLC22A9] or G_6580__46__1 [SLC22A1] or G_788__46__1 [SLC25A20] or G_123096__46__1 [SLC25A29] or G_6583__46__1 [SLC22A4]

50. HMR 2634
   L-Carnitine [cytosol] + Trans-Hexadec-2-Enoyl Carnitine [mitochondrion] <=> L-Carnitine [mitochondrion] + Trans-Hexadec-2-Enoyl Carnitine [cytosol]
   Genes: G_114571__46__1 [SLC22A9] or G_6580__46__1 [SLC22A1] or G_788__46__1 [SLC25A20] or G_123096__46__1 [SLC25A29] or G_6583__46__1 [SLC22A4]

51. Carnitine O-Acetyltransferase, EC 2.3.1.7
   L-Carnitine + 7Z-Hexadecenoyl Coenzyme A <=> Coenzyme A + Trans-Hexadec-2-Enoyl Carnitine  (mitochondrion)
   Genes: G_1384__46__1 [CRAT] or G_1376__46__1 [CPT2]

52. HMR 2644
   L-Carnitine [cytosol] + Heptadecanoylcarnitine [mitochondrion] <=> L-Carnitine [mitochondrion] + Heptadecanoylcarnitine [cytosol]
   Genes: G_114571__46__1 [SLC22A9] or G_6580__46__1 [SLC22A1] or G_788__46__1 [SLC25A20] or G_123096__46__1 [SLC25A29] or G_6583__46__1 [SLC22A4]

53. HMR 2649
   L-Carnitine [cytosol] + Heptadecenoylcarnitine(7) [mitochondrion] <=> L-Carnitine [mitochondrion] + Heptadecenoylcarnitine(7) [cytosol]
   Genes: G_114571__46__1 [SLC22A9] or G_6580__46__1 [SLC22A1] or G_788__46__1 [SLC25A20] or G_123096__46__1 [SLC25A29] or G_6583__46__1 [SLC22A4]

54. Carnitine O-Acetyltransferase, EC 2.3.1.7
   L-Carnitine + 10Z-Heptadecenoyl Coenzyme A <=> Coenzyme A + Heptadecenoylcarnitine(7)  (mitochondrion)
   Genes: G_1384__46__1 [CRAT] or G_1376__46__1 [CPT2]

55. HMR 2652
   L-Carnitine [cytosol] + Heptadecenoylcarnitine(8) [mitochondrion] <=> L-Carnitine [mitochondrion] + Heptadecenoylcarnitine(8) [cytosol]
   Genes: G_114571__46__1 [SLC22A9] or G_6580__46__1 [SLC22A1] or G_788__46__1 [SLC25A20] or G_123096__46__1 [SLC25A29] or G_6583__46__1 [SLC22A4]

56. Carnitine O-Acetyltransferase, EC 2.3.1.7
   L-Carnitine + 9Z-Heptadecenoyl Coenzyme A <=> Coenzyme A + Heptadecenoylcarnitine(8)  (mitochondrion)
   Genes: G_1384__46__1 [CRAT] or G_1376__46__1 [CPT2]

57. HMR_2655
   L-Carnitine [cytosol] + O-Octadecanoyl-R-Carnitine [mitochondrion] <=> L-Carnitine [mitochondrion] + O-Octadecanoyl-R-Carnitine [cytosol]
   Genes: G_114571__46__1 [SLC22A9] or G_6580__46__1 [SLC22A1] or G_788__46__1 [SLC25A20] or G_123096__46__1 [SLC25A29] or G_6583__46__1 [SLC22A4]

58. Carnitine O-Acetyltransferase, EC 2.3.1.7
   L-Carnitine + 13Z-Octadecenoyl Coenzyme A <=> Coenzyme A + L-Oleoylcarnitine  (mitochondrion)
   Genes: G_1384__46__1 [CRAT] or G_1376__46__1 [CPT2]

59. HMR 2661
   L-Carnitine [cytosol] + Octadecenoylcarnitine(7) [mitochondrion] <=> L-Carnitine [mitochondrion] + Octadecenoylcarnitine(7) [cytosol]
   Genes: G_114571__46__1 [SLC22A9] or G_6580__46__1 [SLC22A1] or G_788__46__1 [SLC25A20] or G_123096__46__1 [SLC25A29] or G_6583__46__1 [SLC22A4]

60. Carnitine O-Acetyltransferase, EC 2.3.1.7
   Coenzyme A + Octadecenoylcarnitine(7) <=> L-Carnitine + 11Z-Octadecenoyl Coenzyme A  (mitochondrion)
   Genes: G_1384__46__1 [CRAT] or G_1376__46__1 [CPT2]

61. HMR 2667
   L-Carnitine [mitochondrion] + Elaidic carnitine [cytosol] <=> L-Carnitine [cytosol] + Elaidic carnitine [mitochondrion]
   Genes: G_114571__46__1 [SLC22A9] or G_6580__46__1 [SLC22A1] or G_788__46__1 [SLC25A20] or G_123096__46__1 [SLC25A29] or G_6583__46__1 [SLC22A4]

62. HMR 2670
   L-Carnitine [cytosol] + Octadecenoylcarnitine(11) [mitochondrion] <=> L-Carnitine [mitochondrion] + Octadecenoylcarnitine(11) [cytosol]
   Genes: G_114571__46__1 [SLC22A9] or G_6580__46__1 [SLC22A1] or G_788__46__1 [SLC25A20] or G_123096__46__1 [SLC25A29] or G_6583__46__1 [SLC22A4]

63. Carnitine O-Acetyltransferase, EC 2.3.1.7
   L-Carnitine + 9E-Octadecenoic Acid <=> Coenzyme A + Elaidic carnitine  (mitochondrion)
   Genes: G_1384__46__1 [CRAT] or G_1376__46__1 [CPT2]

64. Carnitine O-Acetyltransferase, EC 2.3.1.7
   L-Carnitine + 7Z-Octadecenoyl Coenzyme A <=> Coenzyme A + Octadecenoylcarnitine(11)  (mitochondrion)
   Genes: G_1384__46__1 [CRAT] or G_1376__46__1 [CPT2]

65. HMR 2673
   L-Carnitine [mitochondrion] + 6Z,9Z-Octadecadienoylcarnitine [cytosol] <=> L-Carnitine [cytosol] + 6Z,9Z-Octadecadienoylcarnitine [mitochondrion]
   Genes: G_114571__46__1 [SLC22A9] or G_6580__46__1 [SLC22A1] or G_788__46__1 [SLC25A20] or G_123096__46__1 [SLC25A29] or G_6583__46__1 [SLC22A4]

66. HMR 2676
   L-Carnitine [cytosol] + Nonadecanoylcarnitine [mitochondrion] <=> L-Carnitine [mitochondrion] + Nonadecanoylcarnitine [cytosol]
   Genes: G_114571__46__1 [SLC22A9] or G_6580__46__1 [SLC22A1] or G_788__46__1 [SLC25A20] or G_123096__46__1 [SLC25A29] or G_6583__46__1 [SLC22A4]

67. Carnitine O-Acetyltransferase, EC 2.3.1.7
   Coenzyme A + Nonadecanoylcarnitine <=> L-Carnitine + Nonadecanoyl Coenzyme A  (mitochondrion)
   Genes: G_1384__46__1 [CRAT] or G_1376__46__1 [CPT2]

68. HMR 2679
   L-Carnitine [cytosol] + Eicosanoylcarnitine [mitochondrion] <=> L-Carnitine [mitochondrion] + Eicosanoylcarnitine [cytosol]
   Genes: G_114571__46__1 [SLC22A9] or G_6580__46__1 [SLC22A1] or G_788__46__1 [SLC25A20] or G_123096__46__1 [SLC25A29] or G_6583__46__1 [SLC22A4]

69. HMR 2682
   L-Carnitine [cytosol] + Eicosenoylcarnitine(7) [mitochondrion] <=> L-Carnitine [mitochondrion] + Eicosenoylcarnitine(7) [cytosol]
   Genes: G_114571__46__1 [SLC22A9] or G_6580__46__1 [SLC22A1] or G_788__46__1 [SLC25A20] or G_123096__46__1 [SLC25A29] or G_6583__46__1 [SLC22A4]

70. Carnitine O-Acetyltransferase, EC 2.3.1.7
   L-Carnitine + 13Z-Eicosenoyl Coenzyme A <=> Coenzyme A + Eicosenoylcarnitine(7)  (mitochondrion)
   Genes: G_1384__46__1 [CRAT] or G_1376__46__1 [CPT2]

71. HMR 2685
   L-Carnitine [cytosol] + Eicosenoylcarnitine(9) [mitochondrion] <=> L-Carnitine [mitochondrion] + Eicosenoylcarnitine(9) [cytosol]
   Genes: G_114571__46__1 [SLC22A9] or G_6580__46__1 [SLC22A1] or G_788__46__1 [SLC25A20] or G_123096__46__1 [SLC25A29] or G_6583__46__1 [SLC22A4]

72. Carnitine O-Acetyltransferase, EC 2.3.1.7
   L-Carnitine + 11Z-Eicosenoyl Coenzyme A <=> Coenzyme A + Eicosenoylcarnitine(9)  (mitochondrion)
   Genes: G_1384__46__1 [CRAT] or G_1376__46__1 [CPT2]

73. HMR 2688
   L-Carnitine [cytosol] + Eicosenoylcarnitine(11) [mitochondrion] <=> L-Carnitine [mitochondrion] + Eicosenoylcarnitine(11) [cytosol]
   Genes: G_114571__46__1 [SLC22A9] or G_6580__46__1 [SLC22A1] or G_788__46__1 [SLC25A20] or G_123096__46__1 [SLC25A29] or G_6583__46__1 [SLC22A4]

74. Carnitine O-Acetyltransferase, EC 2.3.1.7
   L-Carnitine + 9Z-Eicosenoyl Coenzyme A <=> Coenzyme A + Eicosenoylcarnitine(11)  (mitochondrion)
   Genes: G_1384__46__1 [CRAT] or G_1376__46__1 [CPT2]

75. HMR 2691
   L-Carnitine [mitochondrion] + 8Z,11Z-Eicosadienoylcarnitine [cytosol] <=> L-Carnitine [cytosol] + 8Z,11Z-Eicosadienoylcarnitine [mitochondrion]
   Genes: G_114571__46__1 [SLC22A9] or G_6580__46__1 [SLC22A1] or G_788__46__1 [SLC25A20] or G_123096__46__1 [SLC25A29] or G_6583__46__1 [SLC22A4]

76. Carnitine O-Acetyltransferase, EC 2.3.1.7
   L-Carnitine + 8Z,11Z-Eicosadienoyl Coenzyme A <=> Coenzyme A + 8Z,11Z-Eicosadienoylcarnitine  (mitochondrion)
   Genes: G_1384__46__1 [CRAT] or G_1376__46__1 [CPT2]

77. HMR 2695
   L-Carnitine [mitochondrion] + 5Z,8Z,11Z-Eicosatrienoylcarnitine [cytosol] <=> L-Carnitine [cytosol] + 5Z,8Z,11Z-Eicosatrienoylcarnitine [mitochondrion]
   Genes: G_114571__46__1 [SLC22A9] or G_6580__46__1 [SLC22A1] or G_788__46__1 [SLC25A20] or G_123096__46__1 [SLC25A29] or G_6583__46__1 [SLC22A4]

78. Carnitine O-Acetyltransferase, EC 2.3.1.7
   L-Carnitine + 5Z,8Z,11Z-Eicosatrienoyl Coenzyme A <=> Coenzyme A + 5Z,8Z,11Z-Eicosatrienoylcarnitine  (mitochondrion)
   Genes: G_1384__46__1 [CRAT] or G_1376__46__1 [CPT2]

79. HMR 2700
   L-Carnitine [cytosol] + Heneicosanoylcarnitine [mitochondrion] <=> L-Carnitine [mitochondrion] + Heneicosanoylcarnitine [cytosol]
   Genes: G_114571__46__1 [SLC22A9] or G_6580__46__1 [SLC22A1] or G_788__46__1 [SLC25A20] or G_123096__46__1 [SLC25A29] or G_6583__46__1 [SLC22A4]

80. Carnitine O-Acetyltransferase, EC 2.3.1.7
   Coenzyme A + Heneicosanoylcarnitine <=> L-Carnitine + Heneicosanoyl Coenzyme A  (mitochondrion)
   Genes: G_1384__46__1 [CRAT] or G_1376__46__1 [CPT2]

81. HMR 2703
   L-Carnitine [cytosol] + Docosanoylcarnitine [mitochondrion] <=> L-Carnitine [mitochondrion] + Docosanoylcarnitine [cytosol]
   Genes: G_114571__46__1 [SLC22A9] or G_6580__46__1 [SLC22A1] or G_788__46__1 [SLC25A20] or G_123096__46__1 [SLC25A29] or G_6583__46__1 [SLC22A4]

82. Carnitine O-Acetyltransferase, EC 2.3.1.7
   Coenzyme A + Docosanoylcarnitine <=> L-Carnitine + Docosanoyl Coenzyme A  (mitochondrion)
   Genes: G_1384__46__1 [CRAT] or G_1376__46__1 [CPT2]

83. HMR 2706
   L-Carnitine [cytosol] + Docosenoylcarnitine [mitochondrion] <=> L-Carnitine [mitochondrion] + Docosenoylcarnitine [cytosol]
   Genes: G_114571__46__1 [SLC22A9] or G_6580__46__1 [SLC22A1] or G_788__46__1 [SLC25A20] or G_123096__46__1 [SLC25A29] or G_6583__46__1 [SLC22A4]

84. Carnitine O-Acetyltransferase, EC 2.3.1.7
   L-Carnitine + Docosenoyl Coenzyme A <=> Coenzyme A + Docosenoylcarnitine  (mitochondrion)
   Genes: G_1384__46__1 [CRAT] or G_1376__46__1 [CPT2]

85. HMR 2709
   L-Carnitine [cytosol] + Docosenoylcarnitine(11) [mitochondrion] <=> L-Carnitine [mitochondrion] + Docosenoylcarnitine(11) [cytosol]
   Genes: G_114571__46__1 [SLC22A9] or G_6580__46__1 [SLC22A1] or G_788__46__1 [SLC25A20] or G_123096__46__1 [SLC25A29] or G_6583__46__1 [SLC22A4]

86. Carnitine O-Acetyltransferase, EC 2.3.1.7
   L-Carnitine + 11Z-Docosenoyl Coenzyme A <=> Coenzyme A + Docosenoylcarnitine(11)  (mitochondrion)
   Genes: G_1384__46__1 [CRAT] or G_1376__46__1 [CPT2]

87. HMR 2712
   L-Carnitine [cytosol] + Octadecatrienoylcarnitine [mitochondrion] <=> L-Carnitine [mitochondrion] + Octadecatrienoylcarnitine [cytosol]
   Genes: G_114571__46__1 [SLC22A9] or G_6580__46__1 [SLC22A1] or G_788__46__1 [SLC25A20] or G_123096__46__1 [SLC25A29] or G_6583__46__1 [SLC22A4]

88. Carnitine O-Acetyltransferase, EC 2.3.1.7
   Coenzyme A + Octadecatrienoylcarnitine <=> L-Carnitine + Alpha-Linolenoyl Coenzyme A  (mitochondrion)
   Genes: G_1384__46__1 [CRAT] or G_1376__46__1 [CPT2]

89. HMR 2715
   L-Carnitine [mitochondrion] + 6Z,9Z,12Z,15Z-Octadecatetraenoylcarnitine [cytosol] <=> L-Carnitine [cytosol] + 6Z,9Z,12Z,15Z-Octadecatetraenoylcarnitine [mitochondrion]
   Genes: G_114571__46__1 [SLC22A9] or G_6580__46__1 [SLC22A1] or G_788__46__1 [SLC25A20] or G_123096__46__1 [SLC25A29] or G_6583__46__1 [SLC22A4]

90. HMR 2718
   L-Carnitine [mitochondrion] + 8Z,11Z,14Z,17Z-Eicosatetraenoylcarnitine [cytosol] <=> L-Carnitine [cytosol] + 8Z,11Z,14Z,17Z-Eicosatetraenoylcarnitine [mitochondrion]
   Genes: G_114571__46__1 [SLC22A9] or G_6580__46__1 [SLC22A1] or G_788__46__1 [SLC25A20] or G_123096__46__1 [SLC25A29] or G_6583__46__1 [SLC22A4]

91. HMR 2722
   L-Carnitine [mitochondrion] + 5Z,8Z,11Z,14Z,17Z-Eicosapentaenoylcarnitine [cytosol] <=> L-Carnitine [cytosol] + 5Z,8Z,11Z,14Z,17Z-Eicosapentaenoylcarnitine [mitochondrion]
   Genes: G_114571__46__1 [SLC22A9] or G_6580__46__1 [SLC22A1] or G_788__46__1 [SLC25A20] or G_123096__46__1 [SLC25A29] or G_6583__46__1 [SLC22A4]

92. HMR 2727
   L-Carnitine [mitochondrion] + 7Z,10Z,13Z,16Z,19Z-Docosapentaenoylcarnitine [cytosol] <=> L-Carnitine [cytosol] + 7Z,10Z,13Z,16Z,19Z-Docosapentaenoylcarnitine [mitochondrion]
   Genes: G_114571__46__1 [SLC22A9] or G_6580__46__1 [SLC22A1] or G_788__46__1 [SLC25A20] or G_123096__46__1 [SLC25A29] or G_6583__46__1 [SLC22A4]

93. HMR 2731
   L-Carnitine [cytosol] + Docosahexaenoylcarnitine [mitochondrion] <=> L-Carnitine [mitochondrion] + Docosahexaenoylcarnitine [cytosol]
   Genes: G_114571__46__1 [SLC22A9] or G_6580__46__1 [SLC22A1] or G_788__46__1 [SLC25A20] or G_123096__46__1 [SLC25A29] or G_6583__46__1 [SLC22A4]

94. HMR 2734
   L-Carnitine [mitochondrion] + 11Z,14Z,17Z-Eicosatrienoylcarnitine [cytosol] <=> L-Carnitine [cytosol] + 11Z,14Z,17Z-Eicosatrienoylcarnitine [mitochondrion]
   Genes: G_114571__46__1 [SLC22A9] or G_6580__46__1 [SLC22A1] or G_788__46__1 [SLC25A20] or G_123096__46__1 [SLC25A29] or G_6583__46__1 [SLC22A4]

95. Carnitine O-Acetyltransferase, EC 2.3.1.7
   L-Carnitine + 11Z,14Z,17Z-Eicosatrienoyl Coenzyme A <=> Coenzyme A + 11Z,14Z,17Z-Eicosatrienoylcarnitine  (mitochondrion)
   Genes: G_1384__46__1 [CRAT] or G_1376__46__1 [CPT2]

96. HMR 2737
   L-Carnitine [mitochondrion] + 13Z,16Z,19Z-Docosatrienoylcarnitine [cytosol] <=> L-Carnitine [cytosol] + 13Z,16Z,19Z-Docosatrienoylcarnitine [mitochondrion]
   Genes: G_114571__46__1 [SLC22A9] or G_6580__46__1 [SLC22A1] or G_788__46__1 [SLC25A20] or G_123096__46__1 [SLC25A29] or G_6583__46__1 [SLC22A4]

97. Carnitine O-Acetyltransferase, EC 2.3.1.7
   L-Carnitine + 13Z,16Z,19Z-Docosatrienoyl Coenzyme A <=> Coenzyme A + 13Z,16Z,19Z-Docosatrienoylcarnitine  (mitochondrion)
   Genes: G_1384__46__1 [CRAT] or G_1376__46__1 [CPT2]

98. HMR 2740
   L-Carnitine [mitochondrion] + 10Z,13Z,16Z,19Z-Docosatetraenoylcarnitine [cytosol] <=> L-Carnitine [cytosol] + 10Z,13Z,16Z,19Z-Docosatetraenoylcarnitine [mitochondrion]
   Genes: G_114571__46__1 [SLC22A9] or G_6580__46__1 [SLC22A1] or G_788__46__1 [SLC25A20] or G_123096__46__1 [SLC25A29] or G_6583__46__1 [SLC22A4]

99. Carnitine O-Acetyltransferase, EC 2.3.1.7
   L-Carnitine + 10Z,13Z,16Z,19Z-Docosatetraenoyl Coenzyme A <=> Coenzyme A + 10Z,13Z,16Z,19Z-Docosatetraenoylcarnitine  (mitochondrion)
   Genes: G_1384__46__1 [CRAT] or G_1376__46__1 [CPT2]

100. HMR_2744
   L-Carnitine [cytosol] + Linoleyl Carnitine [mitochondrion] <=> L-Carnitine [mitochondrion] + Linoleyl Carnitine [cytosol]
   Genes: G_114571__46__1 [SLC22A9] or G_6580__46__1 [SLC22A1] or G_788__46__1 [SLC25A20] or G_123096__46__1 [SLC25A29] or G_6583__46__1 [SLC22A4]

101. HMR_2748
   L-Carnitine [cytosol] + Gamma-Linolenoylcarnitine [mitochondrion] <=> L-Carnitine [mitochondrion] + Gamma-Linolenoylcarnitine [cytosol]
   Genes: G_114571__46__1 [SLC22A9] or G_6580__46__1 [SLC22A1] or G_788__46__1 [SLC25A20] or G_123096__46__1 [SLC25A29] or G_6583__46__1 [SLC22A4]

102. HMR 2753
   L-Carnitine [cytosol] + 8Z,11Z,14Z-Eicosatrienoylcarnitine [mitochondrion] <=> L-Carnitine [mitochondrion] + 8Z,11Z,14Z-Eicosatrienoylcarnitine [cytosol]
   Genes: G_114571__46__1 [SLC22A9] or G_6580__46__1 [SLC22A1] or G_788__46__1 [SLC25A20] or G_123096__46__1 [SLC25A29] or G_6583__46__1 [SLC22A4]

103. HMR 2760
   L-Carnitine [cytosol] + Ocosatetraenoylcarnitine [mitochondrion] <=> Ocosatetraenoylcarnitine [cytosol] + L-Carnitine [mitochondrion]
   Genes: G_114571__46__1 [SLC22A9] or G_6580__46__1 [SLC22A1] or G_788__46__1 [SLC25A20] or G_123096__46__1 [SLC25A29] or G_6583__46__1 [SLC22A4]

104. HMR 2764
   L-Carnitine [mitochondrion] + 4Z,7Z,10Z,13Z,16Z-Docosapentaenoylcarnitine [cytosol] <=> L-Carnitine [cytosol] + 4Z,7Z,10Z,13Z,16Z-Docosapentaenoylcarnitine [mitochondrion]
   Genes: G_114571__46__1 [SLC22A9] or G_6580__46__1 [SLC22A1] or G_788__46__1 [SLC25A20] or G_123096__46__1 [SLC25A29] or G_6583__46__1 [SLC22A4]

105. HMR 2769
   L-Carnitine [cytosol] + 11Z,14Z-Eicosadienoylcarnitine [mitochondrion] <=> L-Carnitine [mitochondrion] + 11Z,14Z-Eicosadienoylcarnitine [cytosol]
   Genes: G_114571__46__1 [SLC22A9] or G_6580__46__1 [SLC22A1] or G_788__46__1 [SLC25A20] or G_123096__46__1 [SLC25A29] or G_6583__46__1 [SLC22A4]

106. Carnitine O-Acetyltransferase, EC 2.3.1.7
   L-Carnitine + (11Z,14Z)-Icosadienoyl Coenzyme A <=> Coenzyme A + 11Z,14Z-Eicosadienoylcarnitine  (mitochondrion)
   Genes: G_1384__46__1 [CRAT] or G_1376__46__1 [CPT2]

107. HMR 2772
   L-Carnitine [mitochondrion] + 13Z,16Z-Docosadienoylcarnitine [cytosol] <=> L-Carnitine [cytosol] + 13Z,16Z-Docosadienoylcarnitine [mitochondrion]
   Genes: G_114571__46__1 [SLC22A9] or G_6580__46__1 [SLC22A1] or G_788__46__1 [SLC25A20] or G_123096__46__1 [SLC25A29] or G_6583__46__1 [SLC22A4]

108. Carnitine O-Acetyltransferase, EC 2.3.1.7
   L-Carnitine + 13Z,16Z-Docosadienoyl Coenzyme A <=> Proton + Coenzyme A + 13Z,16Z-Docosadienoylcarnitine  (mitochondrion)
   Genes: G_1384__46__1 [CRAT] or G_1376__46__1 [CPT2]

109. HMR 2775
   L-Carnitine [mitochondrion] + 10Z,13Z,16Z-Docosatrienoylcarnitine [cytosol] <=> L-Carnitine [cytosol] + 10Z,13Z,16Z-Docosatrienoylcarnitine [mitochondrion]
   Genes: G_114571__46__1 [SLC22A9] or G_6580__46__1 [SLC22A1] or G_788__46__1 [SLC25A20] or G_123096__46__1 [SLC25A29] or G_6583__46__1 [SLC22A4]

110. Carnitine O-Acetyltransferase, EC 2.3.1.7
   L-Carnitine + 10Z,13Z,16Z-Docosatrienoyl Coenzyme A <=> Coenzyme A + 10Z,13Z,16Z-Docosatrienoylcarnitine  (mitochondrion)
   Genes: G_1384__46__1 [CRAT] or G_1376__46__1 [CPT2]

111. HMR 3520
   L-Carnitine [mitochondrion] + 4,8-Dimethylnonanoyl Carnitine [cytosol] <=> L-Carnitine [cytosol] + 4,8-Dimethylnonanoyl Carnitine [mitochondrion]

112. HMR 8418
   L-Carnitine [mitochondrion] + 2,6 Dimethylheptanoyl Carnitine [cytosol] <=> L-Carnitine [cytosol] + 2,6 Dimethylheptanoyl Carnitine [mitochondrion]

113. Acetate Mitochondrial Transport via Proton Symport
   Proton [cytosol] + Acetate [cytosol] <=> Proton [mitochondrion] + Acetate [mitochondrion]
   Evidence: PMID 10198029, 15755952

114. Adenosine Faciliated Transport in Mitochondria
   Adenosine [cytosol] <=> Adenosine [mitochondrion]
   Genes: G_2030__46__1 [SLC29A1]
   Evidence: PMID 10722669, 12838422, 14607828

115. Aldosterone Intracellular Transport
   Aldosterone [cytosol] <=> Aldosterone [mitochondrion]
   Note: specific mechanism not known NJ

116. S-Adenosyl-L-Methionine Reversible Transport, Mitochondrial
   S-Adenosyl-L-Methionine [cytosol] + S-Adenosyl-L-Homocysteine [mitochondrion] <=> S-Adenosyl-L-Homocysteine [cytosol] + S-Adenosyl-L-Methionine [mitochondrion]
   Genes: G_115286__46__3 [SLC25A26] or G_115286__46__3 [SLC25A26] or G_115286__46__3 [SLC25A26]
   Evidence: PMID 14674884
   Note: Added by RS/TV (6/17/05)

117. Diffusion of S-Adenosyl-L-Homocysteine
   S-Adenosyl-L-Homocysteine [mitochondrion] <=> S-Adenosyl-L-Homocysteine [cytosol]
   Evidence: PMID 8283303

118. Diffusion of S-Adenosyl-L-Methionine
   S-Adenosyl-L-Methionine [cytosol] <=> S-Adenosyl-L-Methionine [mitochondrion]

119. L-Asparagine Transport, Mitochondrial
   L-Asparagine [cytosol] => L-Asparagine [mitochondrion]

120. ADP/ATP Transporter, Mitochondrial, EC 3.6.3.14
   Adenosine Diphosphate [cytosol] + Adenosine Triphosphate [mitochondrion] => Adenosine Triphosphate [cytosol] + Adenosine Diphosphate [mitochondrion]
   Genes: G_291__46__1 [SLC25A4] or G_293__46__1 [SLC25A6] or G_292__46__1 [SLC25A5]
   Evidence: PMID 14598172

121. Beta-Alanine Reversible Mitochondrial Transport (Diffusion)
   Beta-Alanine [cytosol] <=> Beta-Alanine [mitochondrion]
   Evidence: PMID 15304357

122. (R)-3-Hydroxybutanoate Mitochondrial Transport via H+ Symport
   Proton [cytosol] + (R)-3-Hydroxybutyrate [cytosol] <=> Proton [mitochondrion] + (R)-3-Hydroxybutyrate [mitochondrion]
   Evidence: PMID 3427918

123. Biotin Reversible Transport via Proton Symport, Mitochondria
   Proton [cytosol] + Biotin [cytosol] <=> Proton [mitochondrion] + Biotin [mitochondrion]
   Genes: G_6566__46__1 [SLC16A1]
   Evidence: PMID 12949353, 15121743, 16011464

124. Butyrate Mitochondrial Transport via Proton Symport, Reversible
   Proton [cytosol] + Butyrate [cytosol] <=> Proton [mitochondrion] + Butyrate [mitochondrion]
   Genes: G_6566__46__1 [SLC16A1]

125. Cob(II)Alamine Transport, Mitochondrial
   Cob(Ii)Alamin [cytosol] => Cob(Ii)Alamin [mitochondrion]
   Genes: G_166785__46__1 [MMAA]
   Evidence: PMID 12438653, 14633777, 6313022

126. Intracellular Transport
   Cytidine-5'-Diphosphate-Diacylglycerol [cytosol] <=> Cytidine-5'-Diphosphate-Diacylglycerol [mitochondrion]
   Note: unknown mechanism, presumed diffusion NJ

127. Choline Transport via Diffusion (Cytosol to Mitochondria)
   Choline [cytosol] <=> Choline [mitochondrion]
   Evidence: PMID 10984

128. Cholesterol Intracellular Transport
   Cholesterol [lysosome] <=> Cholesterol [mitochondrion]
   Genes: G_10948__46__1 [STARD3]
   Evidence: PMID 12770731, 12070139, 12370263
   Note: specific mechanism not known, proton dependence for trans-mit transport has been suggested, however directionality and stoichiometry has not yet been elucidated. see PMID: 12770731 and others NJ. NS: transport from lysozyme to mitochondria?

129. Cholesterol Intracellular Transport
   Cholesterol [endoplasmic reticulum] <=> Cholesterol [mitochondrion]
   Evidence: PMID 12770731, 12370263
   Note: specific mechanism not known, proton dependence for trans-mit transport has been suggested, however directionality and stoichiometry has not yet been elucidated. see PMID: 12770731 and others NJ

130. Cholesterol Intracellular Transport
   Cholesterol [cytosol] <=> Cholesterol [mitochondrion]
   Evidence: PMID 12770731, 12370263
   Note: specific mechanism not known, proton dependence for trans-mit transport has been suggested, however directionality and stoichiometry has not yet been elucidated. see PMID: 12770731 and others NJ

131. CO2 Transport (Diffusion), Mitochondrial
   Carbon Dioxide [cytosol] <=> Carbon Dioxide [mitochondrion]
   Evidence: PMID 3081508

132. Transport of Coenzyme A
   Coenzyme A [cytosol] <=> Coenzyme A [mitochondrion]
   Genes: G_8034__46__1 [SLC25A16]
   Evidence: PMID 14598172
   Note: TV May not a "real" transporter, use in heart mitochondria model only

133. Cortisol Intracellular Transport
   Cortisol [cytosol] <=> Cortisol [mitochondrion]
   Note: unknown mechanism NJ

134. Corticosterone Intracellular Transport
   Corticosterone [cytosol] <=> Corticosterone [mitochondrion]
   Note: unknown mechanism NJ

135. Transport of Cyanide via Diffusion, Mitochondrial
   Hydrogen Cyanide [cytosol] <=> Hydrogen Cyanide [mitochondrion]
   Note: assumed to be readily diffusible MM

136. Cytidine Faciliated Transport in Mitochondria
   Cytidine [cytosol] <=> Cytidine [mitochondrion]
   Genes: G_2030__46__1 [SLC29A1]
   Evidence: PMID 10722669, 12838422, 14607828

137. Lipid, Flip-Flop Intracellular Transport
   All Trans Decaprenyl Diphosphate [cytosol] <=> All Trans Decaprenyl Diphosphate [mitochondrion]
   Evidence: PMID 12840657
   Note: ubiquinone precursor, transport by "diffusion" -> actually beleived to be flip-flop mechanism (PMID: 12840657). NJ

138. Deoyguanosine Transport in Mitochondria
   Deoxyguanosine [cytosol] <=> Deoxyguanosine [mitochondrion]
   Evidence: PMID 3696164

139. Dihydrofolate Reversible Mitochondrial Transport
   7,8-Dihydrofolate [cytosol] <=> 7,8-Dihydrofolate [mitochondrion]
   Evidence: PMID 11375437

140. D-Lactate Transport, Mitochondrial
   Proton [cytosol] + (R)-Lactate [cytosol] <=> Proton [mitochondrion] + (R)-Lactate [mitochondrion]
   Genes: G_6566__46__1 [SLC16A1]

141. Transport of Dimethylglycine via Diffusion, Mitochondrial
   N,N-Dimethylglycine [cytosol] <=> N,N-Dimethylglycine [mitochondrion]

142. Transport of dATP via ADP Antiport
   Adenosine Diphosphate [mitochondrion] + Deoxyadenosine Triphosphate [cytosol] => Adenosine Diphosphate [cytosol] + Deoxyadenosine Triphosphate [mitochondrion]
   Genes: G_60386__46__1 [SLC25A19]
   Evidence: PMID 11226231

143. Transport of dATP via ATP Antiport
   Adenosine Triphosphate [mitochondrion] + Deoxyadenosine Triphosphate [cytosol] => Adenosine Triphosphate [cytosol] + Deoxyadenosine Triphosphate [mitochondrion]
   Genes: G_60386__46__1 [SLC25A19]
   Evidence: PMID 11226231

144. Transport of dUTP via ADP Antiport
   Adenosine Diphosphate [mitochondrion] + Deoxyuridine-5'-Triphosphate [cytosol] => Adenosine Diphosphate [cytosol] + Deoxyuridine-5'-Triphosphate [mitochondrion]
   Genes: G_60386__46__1 [SLC25A19]
   Evidence: PMID 11226231

Subsystem: Transport, mitochondrial